Water-water cycle in an organism or community that the file does not name (part 4 of 43)
Subsystem of Model Exported from COBRA Toolbox (emilpaulitz/PCM), a genome-scale metabolic model of an organism or community that the file does not name. It holds 1219 reactions and 68 genes.

133. Mehler reaction, oxygen reduction from PSI (O2redPSI_h_EXP_159), EC 1.97.1.12
   O2, oxygen + Reduced ferredoxin + 0.0101866 prot_G00054 + 0.0144818 prot_G00197 + 0.00779213 prot_G00226 + 0.00905254 prot_G00259 + 0.00908125 prot_G00364 + 0.0110078 prot_G00452 + 0.00900086 prot_G00552 + 0.01352 prot_G01166 + 0.0137037 prot_G01172 + 0.0110085 prot_G01453 + 0.0965432 prot_G01565 + 0.0496691 prot_G01585 + 0.00296727 prot_P56768 + 0.00359532 prot_P56769 + 0.00648722 prot_P62090 => Oxidized ferredoxin + Superoxide  (chloroplast)
   Genes: ATIshikawa_CG10320 and ATIshikawa_CG10810 and ATIshikawa_1G17260 and ATIshikawa_1G37180 and ATIshikawa_1G38110 and ATIshikawa_1G47890 and ATIshikawa_1G51060 and ATIshikawa_2G20310 and ATIshikawa_2G45920 and ATIshikawa_4G13100 and ATIshikawa_4G20040 and ATIshikawa_5G62350 and AtCg00510 and AtCg00630 and AtCg01060

134. photosystem I (PSI_h_EXP_159), EC 1.97.1.12
   Oxidized ferredoxin + Photon + Reduced plastocyanin + 0.0101866 prot_G00054 + 0.0144818 prot_G00197 + 0.00779213 prot_G00226 + 0.00905254 prot_G00259 + 0.00908125 prot_G00364 + 0.0110078 prot_G00452 + 0.00900086 prot_G00552 + 0.01352 prot_G01166 + 0.0137037 prot_G01172 + 0.0110085 prot_G01453 + 0.0965432 prot_G01565 + 0.0496691 prot_G01585 + 0.00296727 prot_P56768 + 0.00359532 prot_P56769 + 0.00648722 prot_P62090 => Reduced ferredoxin + Oxidized plastocyanin  (chloroplast)
   Genes: ATIshikawa_CG10320 and ATIshikawa_CG10810 and ATIshikawa_1G17260 and ATIshikawa_1G37180 and ATIshikawa_1G38110 and ATIshikawa_1G47890 and ATIshikawa_1G51060 and ATIshikawa_2G20310 and ATIshikawa_2G45920 and ATIshikawa_4G13100 and ATIshikawa_4G20040 and ATIshikawa_5G62350 and AtCg00510 and AtCg00630 and AtCg01060

135. Mehler reaction, oxygen reduction from PSI (O2redPSI_h_EXP_16), EC 1.97.1.12
   O2, oxygen + Reduced ferredoxin + 0.0101866 prot_G00054 + 0.0144818 prot_G00197 + 0.00779213 prot_G00226 + 0.00905254 prot_G00259 + 0.0110078 prot_G00452 + 0.00904034 prot_G00745 + 0.00885587 prot_G01035 + 0.01352 prot_G01166 + 0.0137037 prot_G01172 + 0.0110085 prot_G01453 + 0.0425739 prot_G01584 + 0.0500043 prot_G01637 + 0.00296727 prot_P56768 + 0.00359532 prot_P56769 + 0.00648722 prot_P62090 => Oxidized ferredoxin + Superoxide  (chloroplast)
   Genes: ATIshikawa_CG10460 and ATIshikawa_CG10820 and ATIshikawa_1G17260 and ATIshikawa_1G37180 and ATIshikawa_1G38110 and ATIshikawa_1G51060 and ATIshikawa_2G45920 and ATIshikawa_3G25250 and ATIshikawa_4G13100 and ATIshikawa_4G20040 and ATIshikawa_4G36410 and ATIshikawa_5G62350 and AtCg00510 and AtCg00630 and AtCg01060

136. photosystem I (PSI_h_EXP_16), EC 1.97.1.12
   Oxidized ferredoxin + Photon + Reduced plastocyanin + 0.0101866 prot_G00054 + 0.0144818 prot_G00197 + 0.00779213 prot_G00226 + 0.00905254 prot_G00259 + 0.0110078 prot_G00452 + 0.00904034 prot_G00745 + 0.00885587 prot_G01035 + 0.01352 prot_G01166 + 0.0137037 prot_G01172 + 0.0110085 prot_G01453 + 0.0425739 prot_G01584 + 0.0500043 prot_G01637 + 0.00296727 prot_P56768 + 0.00359532 prot_P56769 + 0.00648722 prot_P62090 => Reduced ferredoxin + Oxidized plastocyanin  (chloroplast)
   Genes: ATIshikawa_CG10460 and ATIshikawa_CG10820 and ATIshikawa_1G17260 and ATIshikawa_1G37180 and ATIshikawa_1G38110 and ATIshikawa_1G51060 and ATIshikawa_2G45920 and ATIshikawa_3G25250 and ATIshikawa_4G13100 and ATIshikawa_4G20040 and ATIshikawa_4G36410 and ATIshikawa_5G62350 and AtCg00510 and AtCg00630 and AtCg01060

137. Mehler reaction, oxygen reduction from PSI (O2redPSI_h_EXP_160), EC 1.97.1.12
   O2, oxygen + Reduced ferredoxin + 0.0101866 prot_G00054 + 0.0144818 prot_G00197 + 0.00779213 prot_G00226 + 0.00905254 prot_G00259 + 0.00908125 prot_G00364 + 0.0110078 prot_G00452 + 0.00900086 prot_G00552 + 0.01352 prot_G01166 + 0.0137037 prot_G01172 + 0.0110085 prot_G01453 + 0.0496691 prot_G01710 + 0.0500043 prot_G01712 + 0.00296727 prot_P56768 + 0.00359532 prot_P56769 + 0.00648722 prot_P62090 => Oxidized ferredoxin + Superoxide  (chloroplast)
   Genes: ATIshikawa_CG10530 and ATIshikawa_CG10540 and ATIshikawa_1G17260 and ATIshikawa_1G37180 and ATIshikawa_1G38110 and ATIshikawa_1G47890 and ATIshikawa_1G51060 and ATIshikawa_2G20310 and ATIshikawa_2G45920 and ATIshikawa_4G13100 and ATIshikawa_4G20040 and ATIshikawa_5G62350 and AtCg00510 and AtCg00630 and AtCg01060

138. photosystem I (PSI_h_EXP_160), EC 1.97.1.12
   Oxidized ferredoxin + Photon + Reduced plastocyanin + 0.0101866 prot_G00054 + 0.0144818 prot_G00197 + 0.00779213 prot_G00226 + 0.00905254 prot_G00259 + 0.00908125 prot_G00364 + 0.0110078 prot_G00452 + 0.00900086 prot_G00552 + 0.01352 prot_G01166 + 0.0137037 prot_G01172 + 0.0110085 prot_G01453 + 0.0496691 prot_G01710 + 0.0500043 prot_G01712 + 0.00296727 prot_P56768 + 0.00359532 prot_P56769 + 0.00648722 prot_P62090 => Reduced ferredoxin + Oxidized plastocyanin  (chloroplast)
   Genes: ATIshikawa_CG10530 and ATIshikawa_CG10540 and ATIshikawa_1G17260 and ATIshikawa_1G37180 and ATIshikawa_1G38110 and ATIshikawa_1G47890 and ATIshikawa_1G51060 and ATIshikawa_2G20310 and ATIshikawa_2G45920 and ATIshikawa_4G13100 and ATIshikawa_4G20040 and ATIshikawa_5G62350 and AtCg00510 and AtCg00630 and AtCg01060

139. Mehler reaction, oxygen reduction from PSI (O2redPSI_h_EXP_161), EC 1.97.1.12
   O2, oxygen + Reduced ferredoxin + 0.0101866 prot_G00054 + 0.0144818 prot_G00197 + 0.00779213 prot_G00226 + 0.00905254 prot_G00259 + 0.00908125 prot_G00364 + 0.0110078 prot_G00452 + 0.00900086 prot_G00552 + 0.01352 prot_G01166 + 0.0137037 prot_G01172 + 0.0110085 prot_G01453 + 0.0500043 prot_G01560 + 0.0496691 prot_G01710 + 0.00296727 prot_P56768 + 0.00359532 prot_P56769 + 0.00648722 prot_P62090 => Oxidized ferredoxin + Superoxide  (chloroplast)
   Genes: ATIshikawa_CG10470 and ATIshikawa_CG10530 and ATIshikawa_1G17260 and ATIshikawa_1G37180 and ATIshikawa_1G38110 and ATIshikawa_1G47890 and ATIshikawa_1G51060 and ATIshikawa_2G20310 and ATIshikawa_2G45920 and ATIshikawa_4G13100 and ATIshikawa_4G20040 and ATIshikawa_5G62350 and AtCg00510 and AtCg00630 and AtCg01060

140. photosystem I (PSI_h_EXP_161), EC 1.97.1.12
   Oxidized ferredoxin + Photon + Reduced plastocyanin + 0.0101866 prot_G00054 + 0.0144818 prot_G00197 + 0.00779213 prot_G00226 + 0.00905254 prot_G00259 + 0.00908125 prot_G00364 + 0.0110078 prot_G00452 + 0.00900086 prot_G00552 + 0.01352 prot_G01166 + 0.0137037 prot_G01172 + 0.0110085 prot_G01453 + 0.0500043 prot_G01560 + 0.0496691 prot_G01710 + 0.00296727 prot_P56768 + 0.00359532 prot_P56769 + 0.00648722 prot_P62090 => Reduced ferredoxin + Oxidized plastocyanin  (chloroplast)
   Genes: ATIshikawa_CG10470 and ATIshikawa_CG10530 and ATIshikawa_1G17260 and ATIshikawa_1G37180 and ATIshikawa_1G38110 and ATIshikawa_1G47890 and ATIshikawa_1G51060 and ATIshikawa_2G20310 and ATIshikawa_2G45920 and ATIshikawa_4G13100 and ATIshikawa_4G20040 and ATIshikawa_5G62350 and AtCg00510 and AtCg00630 and AtCg01060

141. Mehler reaction, oxygen reduction from PSI (O2redPSI_h_EXP_162), EC 1.97.1.12
   O2, oxygen + Reduced ferredoxin + 0.0101866 prot_G00054 + 0.0144818 prot_G00197 + 0.00779213 prot_G00226 + 0.00905254 prot_G00259 + 0.00908125 prot_G00364 + 0.0110078 prot_G00452 + 0.00900086 prot_G00552 + 0.01352 prot_G01166 + 0.0137037 prot_G01172 + 0.0110085 prot_G01453 + 0.0425739 prot_G01584 + 0.0500043 prot_G01712 + 0.00296727 prot_P56768 + 0.00359532 prot_P56769 + 0.00648722 prot_P62090 => Oxidized ferredoxin + Superoxide  (chloroplast)
   Genes: ATIshikawa_CG10460 and ATIshikawa_CG10540 and ATIshikawa_1G17260 and ATIshikawa_1G37180 and ATIshikawa_1G38110 and ATIshikawa_1G47890 and ATIshikawa_1G51060 and ATIshikawa_2G20310 and ATIshikawa_2G45920 and ATIshikawa_4G13100 and ATIshikawa_4G20040 and ATIshikawa_5G62350 and AtCg00510 and AtCg00630 and AtCg01060

142. photosystem I (PSI_h_EXP_162), EC 1.97.1.12
   Oxidized ferredoxin + Photon + Reduced plastocyanin + 0.0101866 prot_G00054 + 0.0144818 prot_G00197 + 0.00779213 prot_G00226 + 0.00905254 prot_G00259 + 0.00908125 prot_G00364 + 0.0110078 prot_G00452 + 0.00900086 prot_G00552 + 0.01352 prot_G01166 + 0.0137037 prot_G01172 + 0.0110085 prot_G01453 + 0.0425739 prot_G01584 + 0.0500043 prot_G01712 + 0.00296727 prot_P56768 + 0.00359532 prot_P56769 + 0.00648722 prot_P62090 => Reduced ferredoxin + Oxidized plastocyanin  (chloroplast)
   Genes: ATIshikawa_CG10460 and ATIshikawa_CG10540 and ATIshikawa_1G17260 and ATIshikawa_1G37180 and ATIshikawa_1G38110 and ATIshikawa_1G47890 and ATIshikawa_1G51060 and ATIshikawa_2G20310 and ATIshikawa_2G45920 and ATIshikawa_4G13100 and ATIshikawa_4G20040 and ATIshikawa_5G62350 and AtCg00510 and AtCg00630 and AtCg01060

143. Mehler reaction, oxygen reduction from PSI (O2redPSI_h_EXP_163), EC 1.97.1.12
   O2, oxygen + Reduced ferredoxin + 0.0101866 prot_G00054 + 0.0144818 prot_G00197 + 0.00779213 prot_G00226 + 0.00905254 prot_G00259 + 0.00908125 prot_G00364 + 0.0110078 prot_G00452 + 0.00900086 prot_G00552 + 0.01352 prot_G01166 + 0.0137037 prot_G01172 + 0.0110085 prot_G01453 + 0.0500043 prot_G01563 + 0.0965432 prot_G01565 + 0.00296727 prot_P56768 + 0.00359532 prot_P56769 + 0.00648722 prot_P62090 => Oxidized ferredoxin + Superoxide  (chloroplast)
   Genes: ATIshikawa_CG10320 and ATIshikawa_CG10670 and ATIshikawa_1G17260 and ATIshikawa_1G37180 and ATIshikawa_1G38110 and ATIshikawa_1G47890 and ATIshikawa_1G51060 and ATIshikawa_2G20310 and ATIshikawa_2G45920 and ATIshikawa_4G13100 and ATIshikawa_4G20040 and ATIshikawa_5G62350 and AtCg00510 and AtCg00630 and AtCg01060

144. photosystem I (PSI_h_EXP_163), EC 1.97.1.12
   Oxidized ferredoxin + Photon + Reduced plastocyanin + 0.0101866 prot_G00054 + 0.0144818 prot_G00197 + 0.00779213 prot_G00226 + 0.00905254 prot_G00259 + 0.00908125 prot_G00364 + 0.0110078 prot_G00452 + 0.00900086 prot_G00552 + 0.01352 prot_G01166 + 0.0137037 prot_G01172 + 0.0110085 prot_G01453 + 0.0500043 prot_G01563 + 0.0965432 prot_G01565 + 0.00296727 prot_P56768 + 0.00359532 prot_P56769 + 0.00648722 prot_P62090 => Reduced ferredoxin + Oxidized plastocyanin  (chloroplast)
   Genes: ATIshikawa_CG10320 and ATIshikawa_CG10670 and ATIshikawa_1G17260 and ATIshikawa_1G37180 and ATIshikawa_1G38110 and ATIshikawa_1G47890 and ATIshikawa_1G51060 and ATIshikawa_2G20310 and ATIshikawa_2G45920 and ATIshikawa_4G13100 and ATIshikawa_4G20040 and ATIshikawa_5G62350 and AtCg00510 and AtCg00630 and AtCg01060

145. Mehler reaction, oxygen reduction from PSI (O2redPSI_h_EXP_164), EC 1.97.1.12
   O2, oxygen + Reduced ferredoxin + 0.0101866 prot_G00054 + 0.0144818 prot_G00197 + 0.00779213 prot_G00226 + 0.00905254 prot_G00259 + 0.00908125 prot_G00364 + 0.0110078 prot_G00452 + 0.00900086 prot_G00552 + 0.01352 prot_G01166 + 0.0137037 prot_G01172 + 0.0110085 prot_G01453 + 0.0965432 prot_G01565 + 0.0496691 prot_G01590 + 0.00296727 prot_P56768 + 0.00359532 prot_P56769 + 0.00648722 prot_P62090 => Oxidized ferredoxin + Superoxide  (chloroplast)
   Genes: ATIshikawa_CG10320 and ATIshikawa_CG10660 and ATIshikawa_1G17260 and ATIshikawa_1G37180 and ATIshikawa_1G38110 and ATIshikawa_1G47890 and ATIshikawa_1G51060 and ATIshikawa_2G20310 and ATIshikawa_2G45920 and ATIshikawa_4G13100 and ATIshikawa_4G20040 and ATIshikawa_5G62350 and AtCg00510 and AtCg00630 and AtCg01060

146. photosystem I (PSI_h_EXP_164), EC 1.97.1.12
   Oxidized ferredoxin + Photon + Reduced plastocyanin + 0.0101866 prot_G00054 + 0.0144818 prot_G00197 + 0.00779213 prot_G00226 + 0.00905254 prot_G00259 + 0.00908125 prot_G00364 + 0.0110078 prot_G00452 + 0.00900086 prot_G00552 + 0.01352 prot_G01166 + 0.0137037 prot_G01172 + 0.0110085 prot_G01453 + 0.0965432 prot_G01565 + 0.0496691 prot_G01590 + 0.00296727 prot_P56768 + 0.00359532 prot_P56769 + 0.00648722 prot_P62090 => Reduced ferredoxin + Oxidized plastocyanin  (chloroplast)
   Genes: ATIshikawa_CG10320 and ATIshikawa_CG10660 and ATIshikawa_1G17260 and ATIshikawa_1G37180 and ATIshikawa_1G38110 and ATIshikawa_1G47890 and ATIshikawa_1G51060 and ATIshikawa_2G20310 and ATIshikawa_2G45920 and ATIshikawa_4G13100 and ATIshikawa_4G20040 and ATIshikawa_5G62350 and AtCg00510 and AtCg00630 and AtCg01060

147. Mehler reaction, oxygen reduction from PSI (O2redPSI_h_EXP_165), EC 1.97.1.12
   O2, oxygen + Reduced ferredoxin + 0.0101866 prot_G00054 + 0.0144818 prot_G00197 + 0.00779213 prot_G00226 + 0.00905254 prot_G00259 + 0.00908125 prot_G00364 + 0.0110078 prot_G00452 + 0.00900086 prot_G00552 + 0.01352 prot_G01166 + 0.0137037 prot_G01172 + 0.0110085 prot_G01453 + 0.0500043 prot_G01560 + 0.0425739 prot_G01584 + 0.00296727 prot_P56768 + 0.00359532 prot_P56769 + 0.00648722 prot_P62090 => Oxidized ferredoxin + Superoxide  (chloroplast)
   Genes: ATIshikawa_CG10460 and ATIshikawa_CG10470 and ATIshikawa_1G17260 and ATIshikawa_1G37180 and ATIshikawa_1G38110 and ATIshikawa_1G47890 and ATIshikawa_1G51060 and ATIshikawa_2G20310 and ATIshikawa_2G45920 and ATIshikawa_4G13100 and ATIshikawa_4G20040 and ATIshikawa_5G62350 and AtCg00510 and AtCg00630 and AtCg01060

148. photosystem I (PSI_h_EXP_165), EC 1.97.1.12
   Oxidized ferredoxin + Photon + Reduced plastocyanin + 0.0101866 prot_G00054 + 0.0144818 prot_G00197 + 0.00779213 prot_G00226 + 0.00905254 prot_G00259 + 0.00908125 prot_G00364 + 0.0110078 prot_G00452 + 0.00900086 prot_G00552 + 0.01352 prot_G01166 + 0.0137037 prot_G01172 + 0.0110085 prot_G01453 + 0.0500043 prot_G01560 + 0.0425739 prot_G01584 + 0.00296727 prot_P56768 + 0.00359532 prot_P56769 + 0.00648722 prot_P62090 => Reduced ferredoxin + Oxidized plastocyanin  (chloroplast)
   Genes: ATIshikawa_CG10460 and ATIshikawa_CG10470 and ATIshikawa_1G17260 and ATIshikawa_1G37180 and ATIshikawa_1G38110 and ATIshikawa_1G47890 and ATIshikawa_1G51060 and ATIshikawa_2G20310 and ATIshikawa_2G45920 and ATIshikawa_4G13100 and ATIshikawa_4G20040 and ATIshikawa_5G62350 and AtCg00510 and AtCg00630 and AtCg01060

149. Mehler reaction, oxygen reduction from PSI (O2redPSI_h_EXP_166), EC 1.97.1.12
   O2, oxygen + Reduced ferredoxin + 0.0101866 prot_G00054 + 0.0144818 prot_G00197 + 0.00779213 prot_G00226 + 0.00905254 prot_G00259 + 0.00908125 prot_G00364 + 0.0110078 prot_G00452 + 0.00900086 prot_G00552 + 0.01352 prot_G01166 + 0.0137037 prot_G01172 + 0.0110085 prot_G01453 + 0.0965432 prot_G01565 + 0.0500043 prot_G01712 + 0.00296727 prot_P56768 + 0.00359532 prot_P56769 + 0.00648722 prot_P62090 => Oxidized ferredoxin + Superoxide  (chloroplast)
   Genes: ATIshikawa_CG10320 and ATIshikawa_CG10540 and ATIshikawa_1G17260 and ATIshikawa_1G37180 and ATIshikawa_1G38110 and ATIshikawa_1G47890 and ATIshikawa_1G51060 and ATIshikawa_2G20310 and ATIshikawa_2G45920 and ATIshikawa_4G13100 and ATIshikawa_4G20040 and ATIshikawa_5G62350 and AtCg00510 and AtCg00630 and AtCg01060

150. photosystem I (PSI_h_EXP_166), EC 1.97.1.12
   Oxidized ferredoxin + Photon + Reduced plastocyanin + 0.0101866 prot_G00054 + 0.0144818 prot_G00197 + 0.00779213 prot_G00226 + 0.00905254 prot_G00259 + 0.00908125 prot_G00364 + 0.0110078 prot_G00452 + 0.00900086 prot_G00552 + 0.01352 prot_G01166 + 0.0137037 prot_G01172 + 0.0110085 prot_G01453 + 0.0965432 prot_G01565 + 0.0500043 prot_G01712 + 0.00296727 prot_P56768 + 0.00359532 prot_P56769 + 0.00648722 prot_P62090 => Reduced ferredoxin + Oxidized plastocyanin  (chloroplast)
   Genes: ATIshikawa_CG10320 and ATIshikawa_CG10540 and ATIshikawa_1G17260 and ATIshikawa_1G37180 and ATIshikawa_1G38110 and ATIshikawa_1G47890 and ATIshikawa_1G51060 and ATIshikawa_2G20310 and ATIshikawa_2G45920 and ATIshikawa_4G13100 and ATIshikawa_4G20040 and ATIshikawa_5G62350 and AtCg00510 and AtCg00630 and AtCg01060

151. Mehler reaction, oxygen reduction from PSI (O2redPSI_h_EXP_167), EC 1.97.1.12
   O2, oxygen + Reduced ferredoxin + 0.0101866 prot_G00054 + 0.0144818 prot_G00197 + 0.00779213 prot_G00226 + 0.00905254 prot_G00259 + 0.00908125 prot_G00364 + 0.0110078 prot_G00452 + 0.00900086 prot_G00552 + 0.01352 prot_G01166 + 0.0137037 prot_G01172 + 0.0110085 prot_G01453 + 0.0965432 prot_G01565 + 0.0496691 prot_G01710 + 0.00296727 prot_P56768 + 0.00359532 prot_P56769 + 0.00648722 prot_P62090 => Oxidized ferredoxin + Superoxide  (chloroplast)
   Genes: ATIshikawa_CG10320 and ATIshikawa_CG10530 and ATIshikawa_1G17260 and ATIshikawa_1G37180 and ATIshikawa_1G38110 and ATIshikawa_1G47890 and ATIshikawa_1G51060 and ATIshikawa_2G20310 and ATIshikawa_2G45920 and ATIshikawa_4G13100 and ATIshikawa_4G20040 and ATIshikawa_5G62350 and AtCg00510 and AtCg00630 and AtCg01060

152. photosystem I (PSI_h_EXP_167), EC 1.97.1.12
   Oxidized ferredoxin + Photon + Reduced plastocyanin + 0.0101866 prot_G00054 + 0.0144818 prot_G00197 + 0.00779213 prot_G00226 + 0.00905254 prot_G00259 + 0.00908125 prot_G00364 + 0.0110078 prot_G00452 + 0.00900086 prot_G00552 + 0.01352 prot_G01166 + 0.0137037 prot_G01172 + 0.0110085 prot_G01453 + 0.0965432 prot_G01565 + 0.0496691 prot_G01710 + 0.00296727 prot_P56768 + 0.00359532 prot_P56769 + 0.00648722 prot_P62090 => Reduced ferredoxin + Oxidized plastocyanin  (chloroplast)
   Genes: ATIshikawa_CG10320 and ATIshikawa_CG10530 and ATIshikawa_1G17260 and ATIshikawa_1G37180 and ATIshikawa_1G38110 and ATIshikawa_1G47890 and ATIshikawa_1G51060 and ATIshikawa_2G20310 and ATIshikawa_2G45920 and ATIshikawa_4G13100 and ATIshikawa_4G20040 and ATIshikawa_5G62350 and AtCg00510 and AtCg00630 and AtCg01060

153. Mehler reaction, oxygen reduction from PSI (O2redPSI_h_EXP_168), EC 1.97.1.12
   O2, oxygen + Reduced ferredoxin + 0.0101866 prot_G00054 + 0.0144818 prot_G00197 + 0.00779213 prot_G00226 + 0.00905254 prot_G00259 + 0.00908125 prot_G00364 + 0.0110078 prot_G00452 + 0.00900086 prot_G00552 + 0.01352 prot_G01166 + 0.0137037 prot_G01172 + 0.0110085 prot_G01453 + 0.0500043 prot_G01560 + 0.0965432 prot_G01565 + 0.00296727 prot_P56768 + 0.00359532 prot_P56769 + 0.00648722 prot_P62090 => Oxidized ferredoxin + Superoxide  (chloroplast)
   Genes: ATIshikawa_CG10320 and ATIshikawa_CG10470 and ATIshikawa_1G17260 and ATIshikawa_1G37180 and ATIshikawa_1G38110 and ATIshikawa_1G47890 and ATIshikawa_1G51060 and ATIshikawa_2G20310 and ATIshikawa_2G45920 and ATIshikawa_4G13100 and ATIshikawa_4G20040 and ATIshikawa_5G62350 and AtCg00510 and AtCg00630 and AtCg01060

154. photosystem I (PSI_h_EXP_168), EC 1.97.1.12
   Oxidized ferredoxin + Photon + Reduced plastocyanin + 0.0101866 prot_G00054 + 0.0144818 prot_G00197 + 0.00779213 prot_G00226 + 0.00905254 prot_G00259 + 0.00908125 prot_G00364 + 0.0110078 prot_G00452 + 0.00900086 prot_G00552 + 0.01352 prot_G01166 + 0.0137037 prot_G01172 + 0.0110085 prot_G01453 + 0.0500043 prot_G01560 + 0.0965432 prot_G01565 + 0.00296727 prot_P56768 + 0.00359532 prot_P56769 + 0.00648722 prot_P62090 => Reduced ferredoxin + Oxidized plastocyanin  (chloroplast)
   Genes: ATIshikawa_CG10320 and ATIshikawa_CG10470 and ATIshikawa_1G17260 and ATIshikawa_1G37180 and ATIshikawa_1G38110 and ATIshikawa_1G47890 and ATIshikawa_1G51060 and ATIshikawa_2G20310 and ATIshikawa_2G45920 and ATIshikawa_4G13100 and ATIshikawa_4G20040 and ATIshikawa_5G62350 and AtCg00510 and AtCg00630 and AtCg01060

155. Mehler reaction, oxygen reduction from PSI (O2redPSI_h_EXP_169), EC 1.97.1.12
   O2, oxygen + Reduced ferredoxin + 0.0101866 prot_G00054 + 0.0144818 prot_G00197 + 0.00779213 prot_G00226 + 0.00905254 prot_G00259 + 0.00908125 prot_G00364 + 0.0110078 prot_G00452 + 0.00900086 prot_G00552 + 0.01352 prot_G01166 + 0.0137037 prot_G01172 + 0.0110085 prot_G01453 + 0.0965432 prot_G01565 + 0.0425739 prot_G01584 + 0.00296727 prot_P56768 + 0.00359532 prot_P56769 + 0.00648722 prot_P62090 => Oxidized ferredoxin + Superoxide  (chloroplast)
   Genes: ATIshikawa_CG10320 and ATIshikawa_CG10460 and ATIshikawa_1G17260 and ATIshikawa_1G37180 and ATIshikawa_1G38110 and ATIshikawa_1G47890 and ATIshikawa_1G51060 and ATIshikawa_2G20310 and ATIshikawa_2G45920 and ATIshikawa_4G13100 and ATIshikawa_4G20040 and ATIshikawa_5G62350 and AtCg00510 and AtCg00630 and AtCg01060

156. photosystem I (PSI_h_EXP_169), EC 1.97.1.12
   Oxidized ferredoxin + Photon + Reduced plastocyanin + 0.0101866 prot_G00054 + 0.0144818 prot_G00197 + 0.00779213 prot_G00226 + 0.00905254 prot_G00259 + 0.00908125 prot_G00364 + 0.0110078 prot_G00452 + 0.00900086 prot_G00552 + 0.01352 prot_G01166 + 0.0137037 prot_G01172 + 0.0110085 prot_G01453 + 0.0965432 prot_G01565 + 0.0425739 prot_G01584 + 0.00296727 prot_P56768 + 0.00359532 prot_P56769 + 0.00648722 prot_P62090 => Reduced ferredoxin + Oxidized plastocyanin  (chloroplast)
   Genes: ATIshikawa_CG10320 and ATIshikawa_CG10460 and ATIshikawa_1G17260 and ATIshikawa_1G37180 and ATIshikawa_1G38110 and ATIshikawa_1G47890 and ATIshikawa_1G51060 and ATIshikawa_2G20310 and ATIshikawa_2G45920 and ATIshikawa_4G13100 and ATIshikawa_4G20040 and ATIshikawa_5G62350 and AtCg00510 and AtCg00630 and AtCg01060

157. Mehler reaction, oxygen reduction from PSI (O2redPSI_h_EXP_17), EC 1.97.1.12
   O2, oxygen + Reduced ferredoxin + 0.0101866 prot_G00054 + 0.0144818 prot_G00197 + 0.00779213 prot_G00226 + 0.00905254 prot_G00259 + 0.0110078 prot_G00452 + 0.00904034 prot_G00745 + 0.00885587 prot_G01035 + 0.01352 prot_G01166 + 0.0137037 prot_G01172 + 0.0110085 prot_G01453 + 0.0965432 prot_G01565 + 0.0498457 prot_G01674 + 0.00296727 prot_P56768 + 0.00359532 prot_P56769 + 0.00648722 prot_P62090 => Oxidized ferredoxin + Superoxide  (chloroplast)
   Genes: ATIshikawa_CG10320 and ATIshikawa_CG10950 and ATIshikawa_1G17260 and ATIshikawa_1G37180 and ATIshikawa_1G38110 and ATIshikawa_1G51060 and ATIshikawa_2G45920 and ATIshikawa_3G25250 and ATIshikawa_4G13100 and ATIshikawa_4G20040 and ATIshikawa_4G36410 and ATIshikawa_5G62350 and AtCg00510 and AtCg00630 and AtCg01060

158. photosystem I (PSI_h_EXP_17), EC 1.97.1.12
   Oxidized ferredoxin + Photon + Reduced plastocyanin + 0.0101866 prot_G00054 + 0.0144818 prot_G00197 + 0.00779213 prot_G00226 + 0.00905254 prot_G00259 + 0.0110078 prot_G00452 + 0.00904034 prot_G00745 + 0.00885587 prot_G01035 + 0.01352 prot_G01166 + 0.0137037 prot_G01172 + 0.0110085 prot_G01453 + 0.0965432 prot_G01565 + 0.0498457 prot_G01674 + 0.00296727 prot_P56768 + 0.00359532 prot_P56769 + 0.00648722 prot_P62090 => Reduced ferredoxin + Oxidized plastocyanin  (chloroplast)
   Genes: ATIshikawa_CG10320 and ATIshikawa_CG10950 and ATIshikawa_1G17260 and ATIshikawa_1G37180 and ATIshikawa_1G38110 and ATIshikawa_1G51060 and ATIshikawa_2G45920 and ATIshikawa_3G25250 and ATIshikawa_4G13100 and ATIshikawa_4G20040 and ATIshikawa_4G36410 and ATIshikawa_5G62350 and AtCg00510 and AtCg00630 and AtCg01060

159. Mehler reaction, oxygen reduction from PSI (O2redPSI_h_EXP_170), EC 1.97.1.12
   O2, oxygen + Reduced ferredoxin + 0.0101866 prot_G00054 + 0.0133628 prot_G00063 + 0.0144818 prot_G00197 + 0.00779213 prot_G00226 + 0.00905254 prot_G00259 + 0.00908125 prot_G00364 + 0.0110078 prot_G00452 + 0.00885587 prot_G01035 + 0.0137037 prot_G01172 + 0.0110085 prot_G01453 + 0.0496691 prot_G01585 + 0.0374993 prot_G01682 + 0.00296727 prot_P56768 + 0.00359532 prot_P56769 + 0.00648722 prot_P62090 => Oxidized ferredoxin + Superoxide  (chloroplast)
   Genes: ATIshikawa_CG10810 and ATIshikawa_CG11060 and ATIshikawa_1G12090 and ATIshikawa_1G17260 and ATIshikawa_1G37180 and ATIshikawa_1G38110 and ATIshikawa_1G47890 and ATIshikawa_1G51060 and ATIshikawa_2G45920 and ATIshikawa_4G20040 and ATIshikawa_4G36410 and ATIshikawa_5G62350 and AtCg00510 and AtCg00630 and AtCg01060

160. photosystem I (PSI_h_EXP_170), EC 1.97.1.12
   Oxidized ferredoxin + Photon + Reduced plastocyanin + 0.0101866 prot_G00054 + 0.0133628 prot_G00063 + 0.0144818 prot_G00197 + 0.00779213 prot_G00226 + 0.00905254 prot_G00259 + 0.00908125 prot_G00364 + 0.0110078 prot_G00452 + 0.00885587 prot_G01035 + 0.0137037 prot_G01172 + 0.0110085 prot_G01453 + 0.0496691 prot_G01585 + 0.0374993 prot_G01682 + 0.00296727 prot_P56768 + 0.00359532 prot_P56769 + 0.00648722 prot_P62090 => Reduced ferredoxin + Oxidized plastocyanin  (chloroplast)
   Genes: ATIshikawa_CG10810 and ATIshikawa_CG11060 and ATIshikawa_1G12090 and ATIshikawa_1G17260 and ATIshikawa_1G37180 and ATIshikawa_1G38110 and ATIshikawa_1G47890 and ATIshikawa_1G51060 and ATIshikawa_2G45920 and ATIshikawa_4G20040 and ATIshikawa_4G36410 and ATIshikawa_5G62350 and AtCg00510 and AtCg00630 and AtCg01060

161. Mehler reaction, oxygen reduction from PSI (O2redPSI_h_EXP_171), EC 1.97.1.12
   O2, oxygen + Reduced ferredoxin + 0.0101866 prot_G00054 + 0.0133628 prot_G00063 + 0.0144818 prot_G00197 + 0.00779213 prot_G00226 + 0.00905254 prot_G00259 + 0.00908125 prot_G00364 + 0.0110078 prot_G00452 + 0.00885587 prot_G01035 + 0.0137037 prot_G01172 + 0.0110085 prot_G01453 + 0.0496691 prot_G01585 + 0.0498457 prot_G01674 + 0.00296727 prot_P56768 + 0.00359532 prot_P56769 + 0.00648722 prot_P62090 => Oxidized ferredoxin + Superoxide  (chloroplast)
   Genes: ATIshikawa_CG10810 and ATIshikawa_CG10950 and ATIshikawa_1G12090 and ATIshikawa_1G17260 and ATIshikawa_1G37180 and ATIshikawa_1G38110 and ATIshikawa_1G47890 and ATIshikawa_1G51060 and ATIshikawa_2G45920 and ATIshikawa_4G20040 and ATIshikawa_4G36410 and ATIshikawa_5G62350 and AtCg00510 and AtCg00630 and AtCg01060

162. photosystem I (PSI_h_EXP_171), EC 1.97.1.12
   Oxidized ferredoxin + Photon + Reduced plastocyanin + 0.0101866 prot_G00054 + 0.0133628 prot_G00063 + 0.0144818 prot_G00197 + 0.00779213 prot_G00226 + 0.00905254 prot_G00259 + 0.00908125 prot_G00364 + 0.0110078 prot_G00452 + 0.00885587 prot_G01035 + 0.0137037 prot_G01172 + 0.0110085 prot_G01453 + 0.0496691 prot_G01585 + 0.0498457 prot_G01674 + 0.00296727 prot_P56768 + 0.00359532 prot_P56769 + 0.00648722 prot_P62090 => Reduced ferredoxin + Oxidized plastocyanin  (chloroplast)
   Genes: ATIshikawa_CG10810 and ATIshikawa_CG10950 and ATIshikawa_1G12090 and ATIshikawa_1G17260 and ATIshikawa_1G37180 and ATIshikawa_1G38110 and ATIshikawa_1G47890 and ATIshikawa_1G51060 and ATIshikawa_2G45920 and ATIshikawa_4G20040 and ATIshikawa_4G36410 and ATIshikawa_5G62350 and AtCg00510 and AtCg00630 and AtCg01060

163. Mehler reaction, oxygen reduction from PSI (O2redPSI_h_EXP_172), EC 1.97.1.12
   O2, oxygen + Reduced ferredoxin + 0.0101866 prot_G00054 + 0.0133628 prot_G00063 + 0.0144818 prot_G00197 + 0.00779213 prot_G00226 + 0.00905254 prot_G00259 + 0.00908125 prot_G00364 + 0.0110078 prot_G00452 + 0.00885587 prot_G01035 + 0.0137037 prot_G01172 + 0.0110085 prot_G01453 + 0.0496691 prot_G01590 + 0.0374993 prot_G01682 + 0.00296727 prot_P56768 + 0.00359532 prot_P56769 + 0.00648722 prot_P62090 => Oxidized ferredoxin + Superoxide  (chloroplast)
   Genes: ATIshikawa_CG10660 and ATIshikawa_CG11060 and ATIshikawa_1G12090 and ATIshikawa_1G17260 and ATIshikawa_1G37180 and ATIshikawa_1G38110 and ATIshikawa_1G47890 and ATIshikawa_1G51060 and ATIshikawa_2G45920 and ATIshikawa_4G20040 and ATIshikawa_4G36410 and ATIshikawa_5G62350 and AtCg00510 and AtCg00630 and AtCg01060

164. photosystem I (PSI_h_EXP_172), EC 1.97.1.12
   Oxidized ferredoxin + Photon + Reduced plastocyanin + 0.0101866 prot_G00054 + 0.0133628 prot_G00063 + 0.0144818 prot_G00197 + 0.00779213 prot_G00226 + 0.00905254 prot_G00259 + 0.00908125 prot_G00364 + 0.0110078 prot_G00452 + 0.00885587 prot_G01035 + 0.0137037 prot_G01172 + 0.0110085 prot_G01453 + 0.0496691 prot_G01590 + 0.0374993 prot_G01682 + 0.00296727 prot_P56768 + 0.00359532 prot_P56769 + 0.00648722 prot_P62090 => Reduced ferredoxin + Oxidized plastocyanin  (chloroplast)
   Genes: ATIshikawa_CG10660 and ATIshikawa_CG11060 and ATIshikawa_1G12090 and ATIshikawa_1G17260 and ATIshikawa_1G37180 and ATIshikawa_1G38110 and ATIshikawa_1G47890 and ATIshikawa_1G51060 and ATIshikawa_2G45920 and ATIshikawa_4G20040 and ATIshikawa_4G36410 and ATIshikawa_5G62350 and AtCg00510 and AtCg00630 and AtCg01060

165. Mehler reaction, oxygen reduction from PSI (O2redPSI_h_EXP_173), EC 1.97.1.12
   O2, oxygen + Reduced ferredoxin + 0.0101866 prot_G00054 + 0.0133628 prot_G00063 + 0.0144818 prot_G00197 + 0.00779213 prot_G00226 + 0.00905254 prot_G00259 + 0.00908125 prot_G00364 + 0.0110078 prot_G00452 + 0.00885587 prot_G01035 + 0.0137037 prot_G01172 + 0.0110085 prot_G01453 + 0.0496691 prot_G01585 + 0.0500043 prot_G01637 + 0.00296727 prot_P56768 + 0.00359532 prot_P56769 + 0.00648722 prot_P62090 => Oxidized ferredoxin + Superoxide  (chloroplast)
   Genes: ATIshikawa_CG10810 and ATIshikawa_CG10820 and ATIshikawa_1G12090 and ATIshikawa_1G17260 and ATIshikawa_1G37180 and ATIshikawa_1G38110 and ATIshikawa_1G47890 and ATIshikawa_1G51060 and ATIshikawa_2G45920 and ATIshikawa_4G20040 and ATIshikawa_4G36410 and ATIshikawa_5G62350 and AtCg00510 and AtCg00630 and AtCg01060

166. photosystem I (PSI_h_EXP_173), EC 1.97.1.12
   Oxidized ferredoxin + Photon + Reduced plastocyanin + 0.0101866 prot_G00054 + 0.0133628 prot_G00063 + 0.0144818 prot_G00197 + 0.00779213 prot_G00226 + 0.00905254 prot_G00259 + 0.00908125 prot_G00364 + 0.0110078 prot_G00452 + 0.00885587 prot_G01035 + 0.0137037 prot_G01172 + 0.0110085 prot_G01453 + 0.0496691 prot_G01585 + 0.0500043 prot_G01637 + 0.00296727 prot_P56768 + 0.00359532 prot_P56769 + 0.00648722 prot_P62090 => Reduced ferredoxin + Oxidized plastocyanin  (chloroplast)
   Genes: ATIshikawa_CG10810 and ATIshikawa_CG10820 and ATIshikawa_1G12090 and ATIshikawa_1G17260 and ATIshikawa_1G37180 and ATIshikawa_1G38110 and ATIshikawa_1G47890 and ATIshikawa_1G51060 and ATIshikawa_2G45920 and ATIshikawa_4G20040 and ATIshikawa_4G36410 and ATIshikawa_5G62350 and AtCg00510 and AtCg00630 and AtCg01060

167. Mehler reaction, oxygen reduction from PSI (O2redPSI_h_EXP_174), EC 1.97.1.12
   O2, oxygen + Reduced ferredoxin + 0.0101866 prot_G00054 + 0.0133628 prot_G00063 + 0.0144818 prot_G00197 + 0.00779213 prot_G00226 + 0.00905254 prot_G00259 + 0.00908125 prot_G00364 + 0.0110078 prot_G00452 + 0.00885587 prot_G01035 + 0.0137037 prot_G01172 + 0.0110085 prot_G01453 + 0.0496691 prot_G01590 + 0.0498457 prot_G01674 + 0.00296727 prot_P56768 + 0.00359532 prot_P56769 + 0.00648722 prot_P62090 => Oxidized ferredoxin + Superoxide  (chloroplast)
   Genes: ATIshikawa_CG10660 and ATIshikawa_CG10950 and ATIshikawa_1G12090 and ATIshikawa_1G17260 and ATIshikawa_1G37180 and ATIshikawa_1G38110 and ATIshikawa_1G47890 and ATIshikawa_1G51060 and ATIshikawa_2G45920 and ATIshikawa_4G20040 and ATIshikawa_4G36410 and ATIshikawa_5G62350 and AtCg00510 and AtCg00630 and AtCg01060

168. photosystem I (PSI_h_EXP_174), EC 1.97.1.12
   Oxidized ferredoxin + Photon + Reduced plastocyanin + 0.0101866 prot_G00054 + 0.0133628 prot_G00063 + 0.0144818 prot_G00197 + 0.00779213 prot_G00226 + 0.00905254 prot_G00259 + 0.00908125 prot_G00364 + 0.0110078 prot_G00452 + 0.00885587 prot_G01035 + 0.0137037 prot_G01172 + 0.0110085 prot_G01453 + 0.0496691 prot_G01590 + 0.0498457 prot_G01674 + 0.00296727 prot_P56768 + 0.00359532 prot_P56769 + 0.00648722 prot_P62090 => Reduced ferredoxin + Oxidized plastocyanin  (chloroplast)
   Genes: ATIshikawa_CG10660 and ATIshikawa_CG10950 and ATIshikawa_1G12090 and ATIshikawa_1G17260 and ATIshikawa_1G37180 and ATIshikawa_1G38110 and ATIshikawa_1G47890 and ATIshikawa_1G51060 and ATIshikawa_2G45920 and ATIshikawa_4G20040 and ATIshikawa_4G36410 and ATIshikawa_5G62350 and AtCg00510 and AtCg00630 and AtCg01060

169. Mehler reaction, oxygen reduction from PSI (O2redPSI_h_EXP_175), EC 1.97.1.12
   O2, oxygen + Reduced ferredoxin + 0.0101866 prot_G00054 + 0.0133628 prot_G00063 + 0.0144818 prot_G00197 + 0.00779213 prot_G00226 + 0.00905254 prot_G00259 + 0.00908125 prot_G00364 + 0.0110078 prot_G00452 + 0.00885587 prot_G01035 + 0.0137037 prot_G01172 + 0.0110085 prot_G01453 + 0.0374993 prot_G01682 + 0.0496691 prot_G01710 + 0.00296727 prot_P56768 + 0.00359532 prot_P56769 + 0.00648722 prot_P62090 => Oxidized ferredoxin + Superoxide  (chloroplast)
   Genes: ATIshikawa_CG10530 and ATIshikawa_CG11060 and ATIshikawa_1G12090 and ATIshikawa_1G17260 and ATIshikawa_1G37180 and ATIshikawa_1G38110 and ATIshikawa_1G47890 and ATIshikawa_1G51060 and ATIshikawa_2G45920 and ATIshikawa_4G20040 and ATIshikawa_4G36410 and ATIshikawa_5G62350 and AtCg00510 and AtCg00630 and AtCg01060

170. photosystem I (PSI_h_EXP_175), EC 1.97.1.12
   Oxidized ferredoxin + Photon + Reduced plastocyanin + 0.0101866 prot_G00054 + 0.0133628 prot_G00063 + 0.0144818 prot_G00197 + 0.00779213 prot_G00226 + 0.00905254 prot_G00259 + 0.00908125 prot_G00364 + 0.0110078 prot_G00452 + 0.00885587 prot_G01035 + 0.0137037 prot_G01172 + 0.0110085 prot_G01453 + 0.0374993 prot_G01682 + 0.0496691 prot_G01710 + 0.00296727 prot_P56768 + 0.00359532 prot_P56769 + 0.00648722 prot_P62090 => Reduced ferredoxin + Oxidized plastocyanin  (chloroplast)
   Genes: ATIshikawa_CG10530 and ATIshikawa_CG11060 and ATIshikawa_1G12090 and ATIshikawa_1G17260 and ATIshikawa_1G37180 and ATIshikawa_1G38110 and ATIshikawa_1G47890 and ATIshikawa_1G51060 and ATIshikawa_2G45920 and ATIshikawa_4G20040 and ATIshikawa_4G36410 and ATIshikawa_5G62350 and AtCg00510 and AtCg00630 and AtCg01060

171. Mehler reaction, oxygen reduction from PSI (O2redPSI_h_EXP_176), EC 1.97.1.12
   O2, oxygen + Reduced ferredoxin + 0.0101866 prot_G00054 + 0.0133628 prot_G00063 + 0.0144818 prot_G00197 + 0.00779213 prot_G00226 + 0.00905254 prot_G00259 + 0.00908125 prot_G00364 + 0.0110078 prot_G00452 + 0.00885587 prot_G01035 + 0.0137037 prot_G01172 + 0.0110085 prot_G01453 + 0.0425739 prot_G01584 + 0.0374993 prot_G01682 + 0.00296727 prot_P56768 + 0.00359532 prot_P56769 + 0.00648722 prot_P62090 => Oxidized ferredoxin + Superoxide  (chloroplast)
   Genes: ATIshikawa_CG10460 and ATIshikawa_CG11060 and ATIshikawa_1G12090 and ATIshikawa_1G17260 and ATIshikawa_1G37180 and ATIshikawa_1G38110 and ATIshikawa_1G47890 and ATIshikawa_1G51060 and ATIshikawa_2G45920 and ATIshikawa_4G20040 and ATIshikawa_4G36410 and ATIshikawa_5G62350 and AtCg00510 and AtCg00630 and AtCg01060

172. photosystem I (PSI_h_EXP_176), EC 1.97.1.12
   Oxidized ferredoxin + Photon + Reduced plastocyanin + 0.0101866 prot_G00054 + 0.0133628 prot_G00063 + 0.0144818 prot_G00197 + 0.00779213 prot_G00226 + 0.00905254 prot_G00259 + 0.00908125 prot_G00364 + 0.0110078 prot_G00452 + 0.00885587 prot_G01035 + 0.0137037 prot_G01172 + 0.0110085 prot_G01453 + 0.0425739 prot_G01584 + 0.0374993 prot_G01682 + 0.00296727 prot_P56768 + 0.00359532 prot_P56769 + 0.00648722 prot_P62090 => Reduced ferredoxin + Oxidized plastocyanin  (chloroplast)
   Genes: ATIshikawa_CG10460 and ATIshikawa_CG11060 and ATIshikawa_1G12090 and ATIshikawa_1G17260 and ATIshikawa_1G37180 and ATIshikawa_1G38110 and ATIshikawa_1G47890 and ATIshikawa_1G51060 and ATIshikawa_2G45920 and ATIshikawa_4G20040 and ATIshikawa_4G36410 and ATIshikawa_5G62350 and AtCg00510 and AtCg00630 and AtCg01060

173. Mehler reaction, oxygen reduction from PSI (O2redPSI_h_EXP_177), EC 1.97.1.12
   O2, oxygen + Reduced ferredoxin + 0.0101866 prot_G00054 + 0.0133628 prot_G00063 + 0.0144818 prot_G00197 + 0.00779213 prot_G00226 + 0.00905254 prot_G00259 + 0.00908125 prot_G00364 + 0.0110078 prot_G00452 + 0.00885587 prot_G01035 + 0.0137037 prot_G01172 + 0.0110085 prot_G01453 + 0.0500043 prot_G01563 + 0.0496691 prot_G01585 + 0.00296727 prot_P56768 + 0.00359532 prot_P56769 + 0.00648722 prot_P62090 => Oxidized ferredoxin + Superoxide  (chloroplast)
   Genes: ATIshikawa_CG10670 and ATIshikawa_CG10810 and ATIshikawa_1G12090 and ATIshikawa_1G17260 and ATIshikawa_1G37180 and ATIshikawa_1G38110 and ATIshikawa_1G47890 and ATIshikawa_1G51060 and ATIshikawa_2G45920 and ATIshikawa_4G20040 and ATIshikawa_4G36410 and ATIshikawa_5G62350 and AtCg00510 and AtCg00630 and AtCg01060

174. photosystem I (PSI_h_EXP_177), EC 1.97.1.12
   Oxidized ferredoxin + Photon + Reduced plastocyanin + 0.0101866 prot_G00054 + 0.0133628 prot_G00063 + 0.0144818 prot_G00197 + 0.00779213 prot_G00226 + 0.00905254 prot_G00259 + 0.00908125 prot_G00364 + 0.0110078 prot_G00452 + 0.00885587 prot_G01035 + 0.0137037 prot_G01172 + 0.0110085 prot_G01453 + 0.0500043 prot_G01563 + 0.0496691 prot_G01585 + 0.00296727 prot_P56768 + 0.00359532 prot_P56769 + 0.00648722 prot_P62090 => Reduced ferredoxin + Oxidized plastocyanin  (chloroplast)
   Genes: ATIshikawa_CG10670 and ATIshikawa_CG10810 and ATIshikawa_1G12090 and ATIshikawa_1G17260 and ATIshikawa_1G37180 and ATIshikawa_1G38110 and ATIshikawa_1G47890 and ATIshikawa_1G51060 and ATIshikawa_2G45920 and ATIshikawa_4G20040 and ATIshikawa_4G36410 and ATIshikawa_5G62350 and AtCg00510 and AtCg00630 and AtCg01060

175. Mehler reaction, oxygen reduction from PSI (O2redPSI_h_EXP_178), EC 1.97.1.12
   O2, oxygen + Reduced ferredoxin + 0.0101866 prot_G00054 + 0.0133628 prot_G00063 + 0.0144818 prot_G00197 + 0.00779213 prot_G00226 + 0.00905254 prot_G00259 + 0.00908125 prot_G00364 + 0.0110078 prot_G00452 + 0.00885587 prot_G01035 + 0.0137037 prot_G01172 + 0.0110085 prot_G01453 + 0.0496691 prot_G01590 + 0.0500043 prot_G01637 + 0.00296727 prot_P56768 + 0.00359532 prot_P56769 + 0.00648722 prot_P62090 => Oxidized ferredoxin + Superoxide  (chloroplast)
   Genes: ATIshikawa_CG10660 and ATIshikawa_CG10820 and ATIshikawa_1G12090 and ATIshikawa_1G17260 and ATIshikawa_1G37180 and ATIshikawa_1G38110 and ATIshikawa_1G47890 and ATIshikawa_1G51060 and ATIshikawa_2G45920 and ATIshikawa_4G20040 and ATIshikawa_4G36410 and ATIshikawa_5G62350 and AtCg00510 and AtCg00630 and AtCg01060

176. photosystem I (PSI_h_EXP_178), EC 1.97.1.12
   Oxidized ferredoxin + Photon + Reduced plastocyanin + 0.0101866 prot_G00054 + 0.0133628 prot_G00063 + 0.0144818 prot_G00197 + 0.00779213 prot_G00226 + 0.00905254 prot_G00259 + 0.00908125 prot_G00364 + 0.0110078 prot_G00452 + 0.00885587 prot_G01035 + 0.0137037 prot_G01172 + 0.0110085 prot_G01453 + 0.0496691 prot_G01590 + 0.0500043 prot_G01637 + 0.00296727 prot_P56768 + 0.00359532 prot_P56769 + 0.00648722 prot_P62090 => Reduced ferredoxin + Oxidized plastocyanin  (chloroplast)
   Genes: ATIshikawa_CG10660 and ATIshikawa_CG10820 and ATIshikawa_1G12090 and ATIshikawa_1G17260 and ATIshikawa_1G37180 and ATIshikawa_1G38110 and ATIshikawa_1G47890 and ATIshikawa_1G51060 and ATIshikawa_2G45920 and ATIshikawa_4G20040 and ATIshikawa_4G36410 and ATIshikawa_5G62350 and AtCg00510 and AtCg00630 and AtCg01060